protein (wtscott31/megasphaera-mjr8396c-gem): L-lysine degradation I
Organism: an organism or community that the file does not name
4 reactions and 2 genes.

1. 3-aminopropanal:NAD+ oxidoreductase (rxn00653_c0), EC 1.2.1.3
   2 H+ + NADH + beta-Alanine <-> H2O + NAD + 3-Aminopropanal  (cytosol)
   Genes: WP_038444075.1
   KEGG R00904; MetaNetX MNXR95748

2. putrescine:2-oxoglutarate aminotransferase (rxn00856_c0), EC 2.6.1.82
   2-Oxoglutarate + Putrescine -> L-Glutamate + 4-Aminobutanal  (cytosol)
   Genes: WP_033499814.1
   KEGG R01155; MetaNetX MNXR103337

3. 4-aminobutanal:NAD+ 1-oxidoreductase (rxn01851_c0), EC 1.2.1.3
   H2O + NAD + 4-Aminobutanal -> 2 H+ + NADH + GABA  (cytosol)
   Genes: WP_038444075.1
   KEGG R02549; MetaNetX MNXR95191

4. rxn05118 (rxn05118_c0), EC 2.6.1.82
   4-Aminobutanal <-> H2O + 1-Pyrroline  (cytosol)
   Genes: WP_033499814.1
   KEGG R07408; MetaNetX MNXR103470